Cardiolipin Biosynthesis CL(a-15:0/16:0/a-21:0/i-24:0) (SMP0314793)

Organism: Mus musculus
Category: Metabolite Pathway / Metabolic

Description:
Cardiolipin (CL) is an important component of the inner mitochondrial membrane where it constitutes about 20% of the total lipid composition. It is essential for the optimal function of numerous enzymes that are involved in mitochondrial energy metabolism (Wikipedia). Cardiolipin biosynthesis occurs mainly in the mitochondria, but there also exists an alternative synthesis route for CDP-diacylglycerol that takes place in the endoplasmic reticulum. This second route may supplement this pathway. All membrane-localized enzymes are coloured dark green in the image. First, dihydroxyacetone phosphate (or glycerone phosphate) from glycolysis is used by the cytosolic enzyme glycerol-3-phosphate dehydrogenase [NAD(+)] to synthesize sn-glycerol 3-phosphate. Second, the mitochondrial outer membrane enzyme glycerol-3-phosphate acyltransferase esterifies an acyl-group to the sn-1 position of sn-glycerol 3-phosphate to form 1-acyl-sn-glycerol 3-phosphate (lysophosphatidic acid or LPA). Third, the enzyme 1-acyl-sn-glycerol-3-phosphate acyltransferase converts LPA into phosphatidic acid (PA or 1,2-diacyl-sn-glycerol 3-phosphate) by esterifying an acyl-group to the sn-2 position of the glycerol backbone. PA is then transferred to the inner mitochondrial membrane to continue cardiolipin synthesis. Fourth, magnesium-dependent phosphatidate cytidylyltransferase catalyzes the conversion of PA into CDP-diacylglycerol. Fifth, CDP-diacylglycerol--glycerol-3-phosphate 3-phosphatidyltransferase synthesizes phosphatidylglycerophosphate (PGP). Sixth, phosphatidylglycerophosphatase and protein-tyrosine phosphatase dephosphorylates PGP to form phosphatidylglycerol (PG). Last, cardiolipin synthase catalyzes the synthesis of cardiolipin by transferring a phosphatidyl group from a second CDP-diacylglycerol to PG. It requires a divalent metal cation cofactor.

References:
PMID 3027100, PMID 3755721, PMID 3015943, PMID 1721057, PMID 16682971, PMID 16141072